Pyrimidine catabolism in an organism or community that the file does not name
Subsystem of SRR9222096.asm1 (Gibbons-Lab/2021_microbiome_course_data), a genome-scale metabolic model of an organism or community that the file does not name. It holds 4 reactions and 3 genes.
The model file names no subsystems; reactions are grouped by the subsystem or pathway that their identifiers have in BiGG, VMH, KEGG or MetaCyc, so a group may be only a fragment of its pathway.

1. Dihydropyrimidinase (5,6-dihydrouracil), EC 3.5.2.2
   5,6-dihydrouracil + H2O => N-Carbamoyl-beta-alanine + H+  (cytosol)
   Genes: k141_377_44
   Rhea 16121, 16122; KEGG R02269; MetaNetX MNXR97432

2. Dihydropyrimidinase (dihydrothymine), EC 3.5.2.2
   5,6-Dihydrothymine + H2O => 3-Ureidoisobutyrate + H+  (cytosol)
   Genes: k141_377_44
   Rhea 37335, 37336; MetaNetX MNXR97433

3. Dihydrouracil dehydrogenase (NADP), EC 1.3.1.2
   5,6-dihydrouracil + NADP+ <=> H+ + NADPH + Uracil  (cytosol)
   Genes: k141_54_57 or (k141_54_57 and k141_73_49)
   Rhea 18093, 18094; KEGG R00978; MetaNetX MNXR97814

4. Dihydrothymin dehydrogenase (NADP), EC 1.3.1.2
   5,6-Dihydrothymine + NADP+ <=> H+ + NADPH + Thymine  (cytosol)
   Genes: k141_54_57 or (k141_54_57 and k141_73_49)
   MetaNetX MNXR97815